Nitrogen cycle - Terriglobus roseus
KEGG pathway trs01310
Organism: Terriglobus roseus (Prokaryotes > Bacteria > Acidobacteriota > Terriglobus)
Projected from a reference pathway through KEGG orthologs, so not all of it need apply to this organism.
Class: Pathway map

This map is essentially the same as map00910 Nitrogen metabolism, but an emphasis here is how chemical compounds are transformed as a biogeochemical cycle and how different microorganisms are involved in specific transformation processes represented by KEGG module M numbers. They include: nitrogen fixation of converting atmospheric nitrogen to ammonia by diazotrophs, such as Rhizobium and Klebsiella, nitrification or oxidation of ammonia to nitrite and nitrate by denitrifying bacteria, such as Nitrosospira, denitrification or reduction of nitrate ultimately to molecular nitrogen by denitrifying bacteria, such as Pseudomonas, dissimilatory nitrate reduction from nitrate to ammonia by many bacteria including Enterobacteria, and annamox or anaerobic ammonium oxidation for conversion of nitrite and ammonium ion directly to molecular nitrogen by certain Planctomycetota. In the nitrogen cycle, eukaryotes are involved only in the energy-consuming assimilatory nitrate reduction. More details of organism groups responsible for each transformation step can be viewed from Taxonomy mapping.

## Assimilatory nitrate reduction, nitrate => ammonia (module M00531, complete in this genome)
1) Nitrate => Nitrite. Nitrite + H2O + 2 Oxidized ferredoxin <=> Nitrate + 2 Reduced ferredoxin (R00791, EC 1.7.7.2). Catalysed by ferredoxin-nitrate reductase: Terro_1211.
2) Nitrite => Ammonia. Ammonia + 2 H2O + 6 Oxidized ferredoxin <=> Nitrite + 6 Reduced ferredoxin + 6 H+ (R00790, EC 1.7.7.1). Catalysed by ferredoxin-nitrite reductase: Terro_1214.

## Modules complete in this genome
- Assimilatory nitrate reduction, nitrate => ammonia (M00531)
